AGORA2 Escherichia coli KTE194: Transport, periplasmatic (part 2 of 6)
Organism: Escherichia coli KTE194
1142 reactions.

- L-alanyl-L-aspartate [periplasm] + ATP [cytosol] + H2O [cytosol] -> ADP [cytosol] + L-alanyl-L-aspartate [cytosol] + H+ [cytosol] + phosphate [cytosol]. L-alanyl-L-aspartate transport via ABC system, periplasmatic, no gene assigned.
- L-alanyl-L-glutamine [extracellular space] <-> L-alanyl-L-glutamine [periplasm]. L-alanyl-L-glutamine diffusion extracellular to periplasm, no gene assigned.
- L-alanyl-L-glutamine [periplasm] + ATP [cytosol] + H2O [cytosol] -> ADP [cytosol] + L-alanyl-L-glutamine [cytosol] + H+ [cytosol] + phosphate [cytosol]. L-alanyl-L-glutamine transport via ABC system, periplasmatic, no gene assigned.
- L-alanyl-L-glutamate [extracellular space] <-> L-alanyl-L-glutamate [periplasm]. L-alanyl-L-glutamate diffusion extracellular to periplasm, no gene assigned.
- L-alanyl-L-glutamate [periplasm] + ATP [cytosol] + H2O [cytosol] -> ADP [cytosol] + L-alanyl-L-glutamate [cytosol] + H+ [cytosol] + phosphate [cytosol]. L-alanyl-L-glutamate transport via ABC system, periplasmatic, no gene assigned.
- L-alanylglycine [extracellular space] <-> L-alanylglycine [periplasm]. L-alanylglycine diffusion extracellular to periplasm, no gene assigned.
- L-alanylglycine [periplasm] + ATP [cytosol] + H2O [cytosol] -> ADP [cytosol] + L-alanylglycine [cytosol] + H+ [cytosol] + phosphate [cytosol]. L-alanylglycine transport via ABC system, periplasmatic, no gene assigned.
- L-alanyl-L-histidine [extracellular space] <-> L-alanyl-L-histidine [periplasm]. L-alanyl-L-histidine diffusion extracellular to periplasm, no gene assigned.
- L-alanyl-L-histidine [periplasm] + ATP [cytosol] + H2O [cytosol] -> ADP [cytosol] + L-alanyl-L-histidine [cytosol] + H+ [cytosol] + phosphate [cytosol]. L-alanyl-L-histidine transport via ABC system, periplasmatic, no gene assigned.
- L-alanyl-L-leucine [extracellular space] <-> L-alanyl-L-leucine [periplasm]. L-alanyl-L-leucine diffusion extracellular to periplasm, no gene assigned.
- L-alanyl-L-leucine [periplasm] + ATP [cytosol] + H2O [cytosol] -> ADP [cytosol] + L-alanyl-L-leucine [cytosol] + H+ [cytosol] + phosphate [cytosol]. L-alanyl-L-leucine transport via ABC system, periplasmatic, no gene assigned.
- L-alanyl-L-threonine [extracellular space] <-> L-alanyl-L-threonine [periplasm]. L-alanyl-L-threonine diffusion extracellular to periplasm, no gene assigned.
- L-alanyl-L-threonine [periplasm] + ATP [cytosol] + H2O [cytosol] -> ADP [cytosol] + L-alanyl-L-threonine [cytosol] + H+ [cytosol] + phosphate [cytosol]. L-alanyl-L-threonine transport via ABC system, periplasmatic, no gene assigned.
- D-alanine [extracellular space] <-> D-alanine [periplasm]. D-alanine diffusion extracellular to periplasm, no gene assigned.
- D-alanine [periplasm] + H+ [periplasm] <-> D-alanine [cytosol] + H+ [cytosol]. D-Alanine Transport via Proton Symport, periplasmatic, no gene assigned.
- L-alanine [extracellular space] <-> L-alanine [periplasm]. L-alanine diffusion extracellular to periplasm, no gene assigned.
- L-alanine [periplasm] <-> L-alanine [cytosol]. Transport of Alanine via Pat4, periplasmatic, no gene assigned.
- L-alanine [periplasm] + H+ [periplasm] -> L-alanine [cytosol] + H+ [cytosol]. L-alanine transport in via proton symport, periplasmatic, no gene assigned.
- Allantoin [extracellular space] <-> Allantoin [periplasm]. Allantoin diffusion extracellular to periplasm, no gene assigned.
- Allantoin [periplasm] + H+ [periplasm] <-> Allantoin [cytosol] + H+ [cytosol]. Allatoin transport in via proton symport, periplasmatic, no gene assigned.
- 4-Hydroxyalprazolam Glucuronide [extracellular space] <-> 4-Hydroxyalprazolam Glucuronide [periplasm]. 4-Hydroxyalprazolam Glucuronide diffusion extracellular to periplasm, no gene assigned.
- 4-Hydroxyalprazolam Glucuronide [periplasm] + H+ [periplasm] -> 4-Hydroxyalprazolam Glucuronide [cytosol] + H+ [cytosol]. Glucuronate transport in via proton symport 4-Hydroxyalprazolam Glucuronide, periplasmatic, no gene assigned.
- 4-Hydroxyalprazolam [cytosol] -> 4-Hydroxyalprazolam [periplasm]. beta-glucuronidase reaction product export 4-Hydroxyalprazolam, periplasmatic, no gene assigned.
- 4-Hydroxyalprazolam [extracellular space] <-> 4-Hydroxyalprazolam [periplasm]. 4-Hydroxyalprazolam diffusion extracellular to periplasm, no gene assigned.
- Alpha-Hydroxyalprazolam Glucuronide [extracellular space] <-> Alpha-Hydroxyalprazolam Glucuronide [periplasm]. Alpha-Hydroxyalprazolam Glucuronide diffusion extracellular to periplasm, no gene assigned.
- Alpha-Hydroxyalprazolam Glucuronide [periplasm] + H+ [periplasm] -> Alpha-Hydroxyalprazolam Glucuronide [cytosol] + H+ [cytosol]. Glucuronate transport in via proton symport Alpha-Hydroxyalprazolam Glucuronide, periplasmatic, no gene assigned.
- Alpha-Hydroxyalprazolam [cytosol] -> Alpha-Hydroxyalprazolam [periplasm]. beta-glucuronidase reaction product export Alpha-Hydroxyalprazolam, periplasmatic, no gene assigned.
- Alpha-Hydroxyalprazolam [extracellular space] <-> Alpha-Hydroxyalprazolam [periplasm]. Alpha-Hydroxyalprazolam diffusion extracellular to periplasm, no gene assigned.
- Desmethylalfentanil Glucuronide (AM14 Glucuronide) [extracellular space] <-> Desmethylalfentanil Glucuronide (AM14 Glucuronide) [periplasm]. Desmethylalfentanil Glucuronide (AM14 Glucuronide) diffusion extracellular to periplasm, no gene assigned.
- Desmethylalfentanil Glucuronide (AM14 Glucuronide) [periplasm] + H+ [periplasm] -> Desmethylalfentanil Glucuronide (AM14 Glucuronide) [cytosol] + H+ [cytosol]. Glucuronate transport in via proton symport Desmethylalfentanil Glucuronide (AM14 Glucuronide), periplasmatic, no gene assigned.
- Desmethylalfentanil (AM14) [cytosol] -> Desmethylalfentanil (AM14) [periplasm]. beta-glucuronidase reaction product export Desmethylalfentanil (AM14), periplasmatic, no gene assigned.
- Desmethylalfentanil (AM14) [extracellular space] <-> Desmethylalfentanil (AM14) [periplasm]. Desmethylalfentanil (AM14) diffusion extracellular to periplasm, no gene assigned.
- AM1c (cyclosporine) [cytosol] -> AM1c (cyclosporine) [periplasm]. beta-glucuronidase reaction product export AM1c (cyclosporine), periplasmatic, no gene assigned.
- AM1c (cyclosporine) [extracellular space] <-> AM1c (cyclosporine) [periplasm]. AM1c (cyclosporine) diffusion extracellular to periplasm, no gene assigned.
- AM1c-glucuronide (cyclosporine) [extracellular space] <-> AM1c-glucuronide (cyclosporine) [periplasm]. AM1c-glucuronide (cyclosporine) diffusion extracellular to periplasm, no gene assigned.
- AM1c-glucuronide (cyclosporine) [periplasm] + H+ [periplasm] -> AM1c-glucuronide (cyclosporine) [cytosol] + H+ [cytosol]. Glucuronate transport in via proton symport AM1c-glucuronide (cyclosporine), periplasmatic, no gene assigned.
- N-(4-Hydroxyphenyl)Propanamide Glucuronide (AM5 Glucuronide) [extracellular space] <-> N-(4-Hydroxyphenyl)Propanamide Glucuronide (AM5 Glucuronide) [periplasm]. N-(4-Hydroxyphenyl)Propanamide Glucuronide (AM5 Glucuronide) diffusion extracellular to periplasm, no gene assigned.
- N-(4-Hydroxyphenyl)Propanamide Glucuronide (AM5 Glucuronide) [periplasm] + H+ [periplasm] -> N-(4-Hydroxyphenyl)Propanamide Glucuronide (AM5 Glucuronide) [cytosol] + H+ [cytosol]. Glucuronate transport in via proton symport N-(4-Hydroxyphenyl)Propanamide Glucuronide (AM5 Glucuronide), periplasmatic, no gene assigned.
- N-(4-Hydroxyphenyl)Propanamide (AM5) [cytosol] -> N-(4-Hydroxyphenyl)Propanamide (AM5) [periplasm]. beta-glucuronidase reaction product export N-(4-Hydroxyphenyl)Propanamide (AM5), periplasmatic, no gene assigned.
- N-(4-Hydroxyphenyl)Propanamide (AM5) [extracellular space] <-> N-(4-Hydroxyphenyl)Propanamide (AM5) [periplasm]. N-(4-Hydroxyphenyl)Propanamide (AM5) diffusion extracellular to periplasm, no gene assigned.
- Desmethylnoralfentanil Glucuronide (AM6 Glucuronide) [extracellular space] <-> Desmethylnoralfentanil Glucuronide (AM6 Glucuronide) [periplasm]. Desmethylnoralfentanil Glucuronide (AM6 Glucuronide) diffusion extracellular to periplasm, no gene assigned.
- Desmethylnoralfentanil Glucuronide (AM6 Glucuronide) [periplasm] + H+ [periplasm] -> Desmethylnoralfentanil Glucuronide (AM6 Glucuronide) [cytosol] + H+ [cytosol]. Glucuronate transport in via proton symport Desmethylnoralfentanil Glucuronide (AM6 Glucuronide), periplasmatic, no gene assigned.
- Desmethylnoralfentanil (AM6) [cytosol] -> Desmethylnoralfentanil (AM6) [periplasm]. beta-glucuronidase reaction product export Desmethylnoralfentanil (AM6), periplasmatic, no gene assigned.
- Desmethylnoralfentanil (AM6) [extracellular space] <-> Desmethylnoralfentanil (AM6) [periplasm]. Desmethylnoralfentanil (AM6) diffusion extracellular to periplasm, no gene assigned.
- Carboxylamiodarone Glucuronide (M19) [extracellular space] <-> Carboxylamiodarone Glucuronide (M19) [periplasm]. Carboxylamiodarone Glucuronide (M19) diffusion extracellular to periplasm, no gene assigned.
- Carboxylamiodarone Glucuronide (M19) [periplasm] + H+ [periplasm] -> Carboxylamiodarone Glucuronide (M19) [cytosol] + H+ [cytosol]. Glucuronate transport in via proton symport Carboxylamiodarone Glucuronide (M19), periplasmatic, no gene assigned.
- Carboxylamiodarone (M12) [cytosol] -> Carboxylamiodarone (M12) [periplasm]. beta-glucuronidase reaction product export Carboxylamiodarone (M12), periplasmatic, no gene assigned.
- Carboxylamiodarone (M12) [extracellular space] <-> Carboxylamiodarone (M12) [periplasm]. Carboxylamiodarone (M12) diffusion extracellular to periplasm, no gene assigned.
- Amiodarone Glucuronide (M16) [extracellular space] <-> Amiodarone Glucuronide (M16) [periplasm]. Amiodarone Glucuronide (M16) diffusion extracellular to periplasm, no gene assigned.
- Amiodarone Glucuronide (M16) [periplasm] + H+ [periplasm] -> Amiodarone Glucuronide (M16) [cytosol] + H+ [cytosol]. Glucuronate transport in via proton symport Amiodarone Glucuronide (M16), periplasmatic, no gene assigned.
- Amiodarone [cytosol] -> Amiodarone [periplasm]. beta-glucuronidase reaction product export Amiodarone, periplasmatic, no gene assigned.
- Amiodarone [extracellular space] <-> Amiodarone [periplasm]. Amiodarone diffusion extracellular to periplasm, no gene assigned.
- Amantadine M6 Glucuronide [extracellular space] <-> Amantadine M6 Glucuronide [periplasm]. Amantadine M6 Glucuronide diffusion extracellular to periplasm, no gene assigned.
- Amantadine M6 Glucuronide [periplasm] + H+ [periplasm] -> Amantadine M6 Glucuronide [cytosol] + H+ [cytosol]. Glucuronate transport in via proton symport Amantadine M6 Glucuronide, periplasmatic, no gene assigned.
- Oxidation Product Of M3 M6 [cytosol] -> Oxidation Product Of M3 M6 [periplasm]. beta-glucuronidase reaction product export Oxidation Product Of M3 M6, periplasmatic, no gene assigned.
- Oxidation Product Of M3 M6 [extracellular space] <-> Oxidation Product Of M3 M6 [periplasm]. Oxidation Product Of M3 M6 diffusion extracellular to periplasm, no gene assigned.
- 4-Aminobenzoylglycine Glucuronide [extracellular space] <-> 4-Aminobenzoylglycine Glucuronide [periplasm]. 4-Aminobenzoylglycine Glucuronide diffusion extracellular to periplasm, no gene assigned.
- 4-Aminobenzoylglycine Glucuronide [periplasm] + H+ [periplasm] -> 4-Aminobenzoylglycine Glucuronide [cytosol] + H+ [cytosol]. Glucuronate transport in via proton symport 4-Aminobenzoylglycine Glucuronide, periplasmatic, no gene assigned.
- 4-Aminobenzoylglycine [cytosol] -> 4-Aminobenzoylglycine [periplasm]. beta-glucuronidase reaction product export 4-Aminobenzoylglycine, periplasmatic, no gene assigned.
- 4-Aminobenzoylglycine [extracellular space] <-> 4-Aminobenzoylglycine [periplasm]. 4-Aminobenzoylglycine diffusion extracellular to periplasm, no gene assigned.
- 7-Amino Nitrozepam [extracellular space] <-> 7-Amino Nitrozepam [periplasm]. 7-Amino Nitrozepam diffusion extracellular to periplasm, no gene assigned.
- L-arabinose [extracellular space] <-> L-arabinose [periplasm]. L-arabinose diffusion extracellular to periplasm, no gene assigned.
- L-arabinose [periplasm] + ATP [cytosol] + H2O [cytosol] -> ADP [cytosol] + L-arabinose [cytosol] + H+ [cytosol] + phosphate [cytosol]. L-arabinose transport via ABC system, periplasmatic (EC 3.6.3.17), no gene assigned.
- Arbutin [extracellular space] <-> Arbutin [periplasm]. Arbutin diffusion extracellular to periplasm, no gene assigned.
- Arbutin [periplasm] + Phosphoenolpyruvate [cytosol] -> Arbutin 6-phosphate [cytosol] + Pyruvate [cytosol]. arbutin transport via PEP:Pyr PTS, periplasmatic, no gene assigned.
- L-arginine [extracellular space] <-> L-arginine [periplasm]. L-arginine diffusion extracellular to periplasm, no gene assigned.
- L-arginine [periplasm] + Ornithine [cytosol] <-> L-arginine [cytosol] + Ornithine [periplasm]. Y+Lat2 Utilized Transport, periplasmatic, no gene assigned.
- ATP [cytosol] + H2O [cytosol] + Ornithine [periplasm] -> ADP [cytosol] + H+ [cytosol] + Ornithine [cytosol] + phosphate [cytosol]. ornithine transport via ABC system, periplasmatic (EC 3.6.3.21), no gene assigned.
- Ornithine [cytosol] + Putrescine [periplasm] <-> Ornithine [periplasm] + Putrescine [cytosol]. putrescine/ornithine antiporter, periplasmatic, no gene assigned.
- Ornithine [extracellular space] <-> Ornithine [periplasm]. Ornithine diffusion extracellular to periplasm, no gene assigned.
- Putrescine [cytosol] -> Putrescine [periplasm]. putrescine excretion (cytosol to extracellular), periplasmatic, no gene assigned.
- ATP [cytosol] + H2O [cytosol] + Putrescine [periplasm] -> ADP [cytosol] + H+ [cytosol] + phosphate [cytosol] + Putrescine [cytosol]. Putrescine-ABC transport, periplasmatic (EC 3.6.3.31), no gene assigned.
- H+ [periplasm] + Putrescine [periplasm] -> H+ [cytosol] + Putrescine [cytosol]. putrescine transport in via proton symport, periplasmatic, no gene assigned.
- Putrescine [extracellular space] <-> Putrescine [periplasm]. Putrescine diffusion extracellular to periplasm, no gene assigned.
- L-asparagine [extracellular space] <-> L-asparagine [periplasm]. L-asparagine diffusion extracellular to periplasm, no gene assigned.
- L-asparagine [periplasm] + H+ [periplasm] <-> L-asparagine [cytosol] + H+ [cytosol]. L-asparagine reversible transport via proton symport, periplasmatic, no gene assigned.
- L-aspartate [extracellular space] <-> L-aspartate [periplasm]. L-aspartate diffusion extracellular to periplasm, no gene assigned.
- L-aspartate [periplasm] + ATP [cytosol] + H2O [cytosol] -> ADP [cytosol] + L-aspartate [cytosol] + H+ [cytosol] + phosphate [cytosol]. L-aspartate transport via ABC system, periplasmatic (EC 3.6.3.21), no gene assigned.
- L-aspartate [periplasm] + 2 H+ [periplasm] -> L-aspartate [cytosol] + 2 H+ [cytosol]. Aspartate transport via proton symport (2 H) irreversible, periplasmatic, no gene assigned.
- L-aspartate [periplasm] + 3 H+ [periplasm] -> L-aspartate [cytosol] + 3 H+ [cytosol]. L-asparate transport via proton symport (3 H), periplasmatic, no gene assigned.
- atorvastatin-acid [cytosol] -> atorvastatin-acid [periplasm]. beta-glucuronidase reaction product export atorvastatin-acid, periplasmatic, no gene assigned.
- atorvastatin-acid [extracellular space] <-> atorvastatin-acid [periplasm]. atorvastatin-acid diffusion extracellular to periplasm, no gene assigned.
- atorvastatin-acyl-glucuronide / G2 [extracellular space] <-> atorvastatin-acyl-glucuronide / G2 [periplasm]. atorvastatin-acyl-glucuronide / G2 diffusion extracellular to periplasm, no gene assigned.
- atorvastatin-acyl-glucuronide / G2 [periplasm] + H+ [periplasm] -> atorvastatin-acyl-glucuronide / G2 [cytosol] + H+ [cytosol]. Glucuronate transport in via proton symport atorvastatin-acyl-glucuronide / G2, periplasmatic, no gene assigned.
- atorvastatin-ether-glucuronide -G1 [extracellular space] <-> atorvastatin-ether-glucuronide -G1 [periplasm]. atorvastatin-ether-glucuronide -G1 diffusion extracellular to periplasm, no gene assigned.
- atorvastatin-ether-glucuronide -G1 [periplasm] + H+ [periplasm] -> atorvastatin-ether-glucuronide -G1 [cytosol] + H+ [cytosol]. Glucuronate transport in via proton symport atorvastatin-ether-glucuronide -G1, periplasmatic, no gene assigned.
- atorvastatin-lactone-ether-glucuronide / G3 [extracellular space] <-> atorvastatin-lactone-ether-glucuronide / G3 [periplasm]. atorvastatin-lactone-ether-glucuronide / G3 diffusion extracellular to periplasm, no gene assigned.
- atorvastatin-lactone-ether-glucuronide / G3 [periplasm] + H+ [periplasm] -> atorvastatin-lactone-ether-glucuronide / G3 [cytosol] + H+ [cytosol]. Glucuronate transport in via proton symport atorvastatin-lactone-ether-glucuronide / G3, periplasmatic, no gene assigned.
- atorvastatin-lactone [cytosol] -> atorvastatin-lactone [periplasm]. beta-glucuronidase reaction product export atorvastatin-lactone, periplasmatic, no gene assigned.
- atorvastatin-lactone [extracellular space] <-> atorvastatin-lactone [periplasm]. atorvastatin-lactone diffusion extracellular to periplasm, no gene assigned.
- Bis-(P-Hydroxy-Phenyl)-Pyridyl-2-Methane Glucuronide [extracellular space] <-> Bis-(P-Hydroxy-Phenyl)-Pyridyl-2-Methane Glucuronide [periplasm]. Bis-(P-Hydroxy-Phenyl)-Pyridyl-2-Methane Glucuronide diffusion extracellular to periplasm, no gene assigned.
- Bis-(P-Hydroxy-Phenyl)-Pyridyl-2-Methane Glucuronide [periplasm] + H+ [periplasm] -> Bis-(P-Hydroxy-Phenyl)-Pyridyl-2-Methane Glucuronide [cytosol] + H+ [cytosol]. Glucuronate transport in via proton symport Bis-(P-Hydroxy-Phenyl)-Pyridyl-2-Methane Glucuronide, periplasmatic, no gene assigned.
- (Bis-(P-Hydroxyphenyl)-Pyridyl-2-Methane [cytosol] -> (Bis-(P-Hydroxyphenyl)-Pyridyl-2-Methane [periplasm]. beta-glucuronidase reaction product export (Bis-(P-Hydroxyphenyl)-Pyridyl-2-Methane, periplasmatic, no gene assigned.
- (Bis-(P-Hydroxyphenyl)-Pyridyl-2-Methane [extracellular space] <-> (Bis-(P-Hydroxyphenyl)-Pyridyl-2-Methane [periplasm]. (Bis-(P-Hydroxyphenyl)-Pyridyl-2-Methane diffusion extracellular to periplasm, no gene assigned.
- BILR 355 [cytosol] -> BILR 355 [periplasm]. beta-glucuronidase reaction product export BILR 355, periplasmatic, no gene assigned.
- BILR 355 [extracellular space] <-> BILR 355 [periplasm]. BILR 355 diffusion extracellular to periplasm, no gene assigned.
- BILR M10 [extracellular space] <-> BILR M10 [periplasm]. BILR M10 diffusion extracellular to periplasm, no gene assigned.
- BILR M10 [periplasm] + H+ [periplasm] -> BILR M10 [cytosol] + H+ [cytosol]. Glucuronate transport in via proton symport BILR M10, periplasmatic, no gene assigned.
- BILR M12 [extracellular space] <-> BILR M12 [periplasm]. BILR M12 diffusion extracellular to periplasm, no gene assigned.
- BILR M12 [periplasm] + H+ [periplasm] -> BILR M12 [cytosol] + H+ [cytosol]. Glucuronate transport in via proton symport BILR M12, periplasmatic, no gene assigned.
- BILR M14 [cytosol] -> BILR M14 [periplasm]. beta-glucuronidase reaction product export BILR M14, periplasmatic, no gene assigned.
- BILR M14 [extracellular space] <-> BILR M14 [periplasm]. BILR M14 diffusion extracellular to periplasm, no gene assigned.
- BILR M15 [extracellular space] <-> BILR M15 [periplasm]. BILR M15 diffusion extracellular to periplasm, no gene assigned.
- BILR M15 [periplasm] + H+ [periplasm] -> BILR M15 [cytosol] + H+ [cytosol]. Glucuronate transport in via proton symport BILR M15, periplasmatic, no gene assigned.
- BILR M16 [extracellular space] <-> BILR M16 [periplasm]. BILR M16 diffusion extracellular to periplasm, no gene assigned.
- BILR M16 [periplasm] + H+ [periplasm] -> BILR M16 [cytosol] + H+ [cytosol]. Glucuronate transport in via proton symport BILR M16, periplasmatic, no gene assigned.
- BILR M7 [cytosol] -> BILR M7 [periplasm]. beta-glucuronidase reaction product export BILR M7, periplasmatic, no gene assigned.
- BILR M7 [extracellular space] <-> BILR M7 [periplasm]. BILR M7 diffusion extracellular to periplasm, no gene assigned.
- Bosentan Glucuronide [extracellular space] <-> Bosentan Glucuronide [periplasm]. Bosentan Glucuronide diffusion extracellular to periplasm, no gene assigned.
- Bosentan Glucuronide [periplasm] + H+ [periplasm] -> Bosentan Glucuronide [cytosol] + H+ [cytosol]. Glucuronate transport in via proton symport Bosentan Glucuronide, periplasmatic, no gene assigned.
- Bosentan [cytosol] -> Bosentan [periplasm]. beta-glucuronidase reaction product export Bosentan, periplasmatic, no gene assigned.
- Bosentan [extracellular space] <-> Bosentan [periplasm]. Bosentan diffusion extracellular to periplasm, no gene assigned.
- Biotin [extracellular space] <-> Biotin [periplasm]. Biotin diffusion extracellular to periplasm, no gene assigned.
- Biotin [periplasm] <-> Biotin [cytosol]. Biotin uptake via permease (reversible), periplasmatic, no gene assigned.
- butanesulfonate [extracellular space] <-> butanesulfonate [periplasm]. butanesulfonate diffusion extracellular to periplasm, no gene assigned.
- ATP [cytosol] + butanesulfonate [periplasm] + H2O [cytosol] -> ADP [cytosol] + butanesulfonate [cytosol] + H+ [cytosol] + phosphate [cytosol]. butanesulfonate transport via ABC system, periplasmatic, no gene assigned.
- Butyrate [extracellular space] <-> Butyrate [periplasm]. butyrate diffusion extracellular to periplasm, no gene assigned.
- Butyrate [periplasm] + H+ [periplasm] <-> Butyrate [cytosol] + H+ [cytosol]. Butyrate Transport via Proton Symport, Reversible, periplasmatic, no gene assigned.
- Benzamide [periplasm] + H+ [periplasm] <-> Benzamide [cytosol] + H+ [cytosol]. Benzamide transport via proton symport, periplasm, no gene assigned.
- Benzoic Acid Glucuronide [extracellular space] <-> Benzoic Acid Glucuronide [periplasm]. Benzoic Acid Glucuronide diffusion extracellular to periplasm, no gene assigned.
- Benzoic Acid Glucuronide [periplasm] + H+ [periplasm] -> Benzoic Acid Glucuronide [cytosol] + H+ [cytosol]. Glucuronate transport in via proton symport Benzoic Acid Glucuronide, periplasmatic, no gene assigned.
- benzoate [cytosol] -> benzoate [periplasm]. beta-glucuronidase reaction product export Benzoate, periplasmatic, no gene assigned.
- benzoate [extracellular space] <-> benzoate [periplasm]. benzoate diffusion extracellular to periplasm, no gene assigned.
- chenodeoxycholate [extracellular space] <-> chenodeoxycholate [periplasm]. chenodeoxycholate diffusion extracellular to periplasm, no gene assigned.
- chenodeoxycholate [periplasm] + H+ [periplasm] <-> chenodeoxycholate [cytosol] + H+ [cytosol]. Bile acid transport, chenodeoxycholate, periplasmatic, no gene assigned.
- calcium(2+) [extracellular space] <-> calcium(2+) [periplasm]. calcium(2+) diffusion extracellular to periplasm (EC 3.6.3.8), no gene assigned.
- calcium(2+) [periplasm] + H+ [cytosol] -> calcium(2+) [cytosol] + H+ [periplasm]. Calcium transport via proton antiport, irreversible, periplasmatic, no gene assigned.
- S-carboxy ibuprofen glucuronide [extracellular space] <-> S-carboxy ibuprofen glucuronide [periplasm]. S-carboxy ibuprofen glucuronide diffusion extracellular to periplasm, no gene assigned.
- S-carboxy ibuprofen glucuronide [periplasm] + H+ [periplasm] -> S-carboxy ibuprofen glucuronide [cytosol] + H+ [cytosol]. Glucuronate transport in via proton symport (in),S-carboxy ibuprofen glucuronide, periplasmatic, no gene assigned.
- S-carboxy ibuprofen [cytosol] -> S-carboxy ibuprofen [periplasm]. beta-glucuronidase reaction product export,S-carboxy ibuprofen, periplasmatic, no gene assigned.
- S-carboxy ibuprofen [extracellular space] <-> S-carboxy ibuprofen [periplasm]. S-carboxy ibuprofen diffusion extracellular to periplasm, no gene assigned.
- Cob(I)alamin [extracellular space] <-> Cob(I)alamin [periplasm]. Cob(I)alamin diffusion extracellular to periplasm, no gene assigned.
- ATP [cytosol] + Cob(I)alamin [periplasm] + H2O [cytosol] -> ADP [cytosol] + Cob(I)alamin [cytosol] + H+ [cytosol] + phosphate [cytosol]. Cob(1)alamin transport via ABC system, periplasmatic (EC 3.6.3.33), no gene assigned.
- Cob(I)alamin [cytosol] -> Cob(I)alamin [periplasm]. Cobalamin secretion, periplasmatic, no gene assigned.
- Cob(II)alamin [extracellular space] <-> Cob(II)alamin [periplasm]. Cob(II)alamin diffusion extracellular to periplasm, no gene assigned.
- ATP [cytosol] + Cob(II)alamin [periplasm] + H2O [cytosol] -> ADP [cytosol] + Cob(II)alamin [cytosol] + H+ [cytosol] + phosphate [cytosol]. Cob(II)alamin transport via ABC system, periplasmatic, no gene assigned.
- Carbamazepine Glucuronide [extracellular space] <-> Carbamazepine Glucuronide [periplasm]. Carbamazepine Glucuronide diffusion extracellular to periplasm, no gene assigned.
- Carbamazepine Glucuronide [periplasm] + H+ [periplasm] -> Carbamazepine Glucuronide [cytosol] + H+ [cytosol]. Glucuronate transport in via proton symport Carbamazepine Glucuronide, periplasmatic, no gene assigned.
- Carbamazepine [cytosol] -> Carbamazepine [periplasm]. beta-glucuronidase reaction product export Carbamazepine, periplasmatic, no gene assigned.
- Carbamazepine [extracellular space] <-> Carbamazepine [periplasm]. Carbamazepine diffusion extracellular to periplasm, no gene assigned.
- ATP [cytosol] + Cadmium [cytosol] + H2O [cytosol] -> ADP [cytosol] + Cadmium [periplasm] + H+ [cytosol] + phosphate [cytosol]. cadmium transport out via ABC system, periplasmatic, no gene assigned.
- Cadmium [extracellular space] <-> Cadmium [periplasm]. Cadmium diffusion extracellular to periplasm, no gene assigned.
- CD6168 Glucuronide [extracellular space] <-> CD6168 Glucuronide [periplasm]. CD6168 Glucuronide diffusion extracellular to periplasm, no gene assigned.
- CD6168 Glucuronide [periplasm] + H+ [periplasm] -> CD6168 Glucuronide [cytosol] + H+ [cytosol]. Glucuronate transport in via proton symport CD6168 Glucuronide, periplasmatic, no gene assigned.
- CD6168 [cytosol] -> CD6168 [periplasm]. beta-glucuronidase reaction product export CD6168, periplasmatic, no gene assigned.
- CD6168 [extracellular space] <-> CD6168 [periplasm]. CD6168 diffusion extracellular to periplasm, no gene assigned.
- cellobiose [extracellular space] <-> cellobiose [periplasm]. cellobiose diffusion extracellular to periplasm, no gene assigned.
- cellobiose [periplasm] + Phosphoenolpyruvate [cytosol] -> 6-Phospho-beta-D-glucosyl-(1,4)-D-glucose [cytosol] + Pyruvate [cytosol]. cellobiose transport via PEPPyr PTS, periplasmatic, no gene assigned.
- L-cysteinylglycine [extracellular space] <-> L-cysteinylglycine [periplasm]. L-cysteinylglycine diffusion extracellular to periplasm, no gene assigned.
- ATP [cytosol] + L-cysteinylglycine [periplasm] + H2O [cytosol] -> ADP [cytosol] + L-cysteinylglycine [cytosol] + H+ [cytosol] + phosphate [cytosol]. L-cysteinylglycine transport via ABC system, periplasmatic, no gene assigned.
- Chloramphenicol 3-Glucuronide [extracellular space] <-> Chloramphenicol 3-Glucuronide [periplasm]. Chloramphenicol 3-Glucuronide diffusion extracellular to periplasm, no gene assigned.
- Chloramphenicol 3-Glucuronide [periplasm] + H+ [periplasm] -> Chloramphenicol 3-Glucuronide [cytosol] + H+ [cytosol]. Glucuronate transport in via proton symport Chloramphenicol 3-Glucuronide, periplasmatic, no gene assigned.
- Chloramphenicol [cytosol] -> Chloramphenicol [periplasm]. beta-glucuronidase reaction product export Chloramphenicol, periplasmatic, no gene assigned.
- Chloramphenicol [extracellular space] <-> Chloramphenicol [periplasm]. Chloramphenicol diffusion extracellular to periplasm, no gene assigned.
- Cholate [extracellular space] <-> Cholate [periplasm]. Cholate diffusion extracellular to periplasm, no gene assigned.
- Cholate [periplasm] + H+ [periplasm] <-> Cholate [cytosol] + H+ [cytosol]. Bile acid transport, cholate, periplasmatic, no gene assigned.
- Choline [extracellular space] <-> Choline [periplasm]. Choline diffusion extracellular to periplasm, no gene assigned.
- Choline [periplasm] + H+ [periplasm] <-> Choline [cytosol] + H+ [cytosol]. choline transport via proton symport, reversible, periplasmatic, no gene assigned.
- Citrate [extracellular space] <-> Citrate [periplasm]. Citrate diffusion extracellular to periplasm, no gene assigned.
- Citrate [periplasm] + Succinate [cytosol] <-> Citrate [cytosol] + Succinate [periplasm]. Citrate transport via succinate antiport, periplasmatic, no gene assigned.
- 2 H+ [periplasm] + Succinate [periplasm] -> 2 H+ [cytosol] + Succinate [cytosol]. succinate transport via proton symport (2 H), periplasmatic, no gene assigned.
- Succinate [cytosol] <-> Succinate [periplasm]. Succinate transport via diffusion, periplasmatic, no gene assigned.
- 3 H+ [periplasm] + Succinate [periplasm] -> 3 H+ [cytosol] + Succinate [cytosol]. Succintate transport via proton symport (3 H), periplasmatic, no gene assigned.
- Succinate [extracellular space] <-> Succinate [periplasm]. Succinate diffusion extracellular to periplasm, no gene assigned.
- ATP [cytosol] + 2 Citrate [periplasm] + Fe3+ [periplasm] + H2O [cytosol] -> ADP [cytosol] + 2 Citrate [cytosol] + Fe3+ [cytosol] + H+ [cytosol] + phosphate [cytosol]. iron (III) dicitrate transport via ABC system, periplasmatic, no gene assigned.
- Carboxycelecoxib Glucuronide [extracellular space] <-> Carboxycelecoxib Glucuronide [periplasm]. Carboxycelecoxib Glucuronide diffusion extracellular to periplasm, no gene assigned.
- Carboxycelecoxib Glucuronide [periplasm] + H+ [periplasm] -> Carboxycelecoxib Glucuronide [cytosol] + H+ [cytosol]. Glucuronate transport in via proton symport Carboxycelecoxib Glucuronide, periplasmatic, no gene assigned.
- Carboxycelecoxib [cytosol] -> Carboxycelecoxib [periplasm]. beta-glucuronidase reaction product export Carboxycelecoxib, periplasmatic, no gene assigned.
- Carboxycelecoxib [extracellular space] <-> Carboxycelecoxib [periplasm]. Carboxycelecoxib diffusion extracellular to periplasm, no gene assigned.
- Celecoxib Glucuronide [extracellular space] <-> Celecoxib Glucuronide [periplasm]. Celecoxib Glucuronide diffusion extracellular to periplasm, no gene assigned.
- Celecoxib Glucuronide [periplasm] + H+ [periplasm] -> Celecoxib Glucuronide [cytosol] + H+ [cytosol]. Glucuronate transport in via proton symport Celecoxib Glucuronide, periplasmatic, no gene assigned.
- Celecoxib [cytosol] -> Celecoxib [periplasm]. beta-glucuronidase reaction product export Celecoxib, periplasmatic, no gene assigned.
- Celecoxib [extracellular space] <-> Celecoxib [periplasm]. Celecoxib diffusion extracellular to periplasm, no gene assigned.
- Clopidogrel Carboxylic Acid [cytosol] -> Clopidogrel Carboxylic Acid [periplasm]. beta-glucuronidase reaction product export Clopidogrel Carboxylic Acid, periplasmatic, no gene assigned.
- Clopidogrel Carboxylic Acid [extracellular space] <-> Clopidogrel Carboxylic Acid [periplasm]. Clopidogrel Carboxylic Acid diffusion extracellular to periplasm, no gene assigned.
- Clopidogrel Acyl-Beta-D-Glucuronide [extracellular space] <-> Clopidogrel Acyl-Beta-D-Glucuronide [periplasm]. Clopidogrel Acyl-Beta-D-Glucuronide diffusion extracellular to periplasm, no gene assigned.
- Clopidogrel Acyl-Beta-D-Glucuronide [periplasm] + H+ [periplasm] -> Clopidogrel Acyl-Beta-D-Glucuronide [cytosol] + H+ [cytosol]. Glucuronate transport in via proton symport Clopidogrel Acyl-Beta-D-Glucuronide, periplasmatic, no gene assigned.
- Chloride [extracellular space] <-> Chloride [periplasm]. Chloride diffusion extracellular to periplasm, no gene assigned.
- Chloride [periplasm] <-> Chloride [cytosol]. Major Facilitator(MFS) TCDB:2.A.1.14.6, periplasmatic, no gene assigned.
- CO2 [extracellular space] <-> CO2 [periplasm]. carbon dioxide diffusion extracellular to periplasm, no gene assigned.
- CO2 [periplasm] <-> CO2 [cytosol]. CO2 Transporter via Diffusion, periplasmatic, no gene assigned.
- Co2+ [extracellular space] <-> Co2+ [periplasm]. Co2+ diffusion extracellular to periplasm, no gene assigned.
- Co2+ [cytosol] <-> Co2+ [periplasm]. cobalt transport in/out via permease (no H+), periplasmatic, no gene assigned.
- L-Carnitine [extracellular space] <-> L-Carnitine [periplasm]. L-Carnitine diffusion extracellular to periplasm, no gene assigned.
- L-Carnitine [periplasm] + gamma-butyrobetaine [cytosol] <-> L-Carnitine [cytosol] + gamma-butyrobetaine [periplasm]. Carnitine/butyrobetaine antiporter, periplasmatic, no gene assigned.
- gamma-butyrobetaine [extracellular space] <-> gamma-butyrobetaine [periplasm]. gamma-butyrobetaine diffusion extracellular to periplasm, no gene assigned.
- cerivastatin-M1 [cytosol] -> cerivastatin-M1 [periplasm]. beta-glucuronidase reaction product export cerivastatin-M1, periplasmatic, no gene assigned.
- cerivastatin-M1 [extracellular space] <-> cerivastatin-M1 [periplasm]. cerivastatin-M1 diffusion extracellular to periplasm, no gene assigned.
- cerivastatin-M23 [cytosol] -> cerivastatin-M23 [periplasm]. beta-glucuronidase reaction product export cerivastatin-M23, periplasmatic, no gene assigned.
- cerivastatin-M23 [extracellular space] <-> cerivastatin-M23 [periplasm]. cerivastatin-M23 diffusion extracellular to periplasm, no gene assigned.
- cytosine [extracellular space] <-> cytosine [periplasm]. cytosine diffusion extracellular to periplasm, no gene assigned.
- cytosine [periplasm] + H+ [periplasm] -> cytosine [cytosol] + H+ [cytosol]. cytosine transport in via proton symport, periplasmatic, no gene assigned.
- crotonobetaine [extracellular space] <-> crotonobetaine [periplasm]. crotonobetaine diffusion extracellular to periplasm, no gene assigned.
- crotonobetaine [cytosol] -> crotonobetaine [periplasm]. Crotonobetaine transport, periplasmatic, no gene assigned.
- Cu2+ [extracellular space] <-> Cu2+ [periplasm]. Cu2+ diffusion extracellular to periplasm, no gene assigned.
- ATP [cytosol] + Cu2+ [periplasm] + H2O [cytosol] -> ADP [cytosol] + Cu2+ [cytosol] + H+ [cytosol] + phosphate [cytosol]. Copper transport via ABC system, periplasmatic, no gene assigned.